KBase model GCF_000195295.1: Ubiquinone and other terpenoid-quinone biosynthesis
Organism: Desulfobacca acetoxidans DSM 11109
11 reactions and 6 genes.
The model file names no subsystems; reactions are grouped by the subsystem or pathway that their identifiers have in BiGG, VMH, KEGG or MetaCyc, so a group may be only a fragment of its pathway.

1. L-Tyrosine:2-oxoglutarate aminotransferase (rxn00527_c0), EC 2.6.1.1, 2.6.1.5, 2.6.1.57
   2-Oxoglutarate + L-Tyrosine <-> L-Glutamate + p-hydroxyphenylpyruvate  (cytosol)
   Genes: (DESAC_RS10110 and DESAC_RS01880 and DESAC_RS10860 and DESAC_RS12075 and DESAC_RS01450) or DESAC_RS01880 or DESAC_RS00110

2. (1R,6R)-6-hydroxy-2-succinylcyclohexa-2,4-diene-1-carboxylate hydrolyase (2-succinylbenzoate-forming) (rxn02832_c0), EC 4.2.1.113
   SHCHC -> H2O + Succinylbenzoate  (cytosol)

3. O-Succinylbenzoate:CoA ligase (AMP-forming) (rxn02831_c0), EC 6.2.1.26
   ATP + CoA + Succinylbenzoate -> PPi + AMP + H+ + Succinylbenzoyl-CoA  (cytosol)

4. O-Succinylbenzoyl-CoA 1,4-dihydroxy-2-naphthoate-lyase (rxn02898_c0), EC 4.1.3.36
   Succinylbenzoyl-CoA -> CoA + 1-4-Dihydroxy-2-naphthoate  (cytosol)

5. Chorismate hydroxymutase (rxn01258_c0), EC 5.4.4.2, 5.4.99.6
   Chorismate -> Isochorismate  (cytosol)

6. all-trans-octaprenyl-diphosphate:4-hydroxybenzoate 3-octaprenyltransferase (rxn03893_c0), EC 2.5.1.-, 2.5.1.39
   4-Hydroxybenzoate + Farnesylfarnesylgeraniol -> PPi + H+ + 3-Octaprenyl-4-hydroxybenzoate  (cytosol)

7. 3-octaprenyl-4-hydroxybenzoate carboxy-lyase (rxn03393_c0), EC 4.1.1.-
   H+ + 3-Octaprenyl-4-hydroxybenzoate -> CO2 + 2-Octaprenylphenol  (cytosol)

8. S-adenosyl-L-methionine:3-(all-trans-octaprenyl)benzene-1,2-diol 2-O-methyltransferase (rxn03395_c0), EC 2.1.1.222
   S-Adenosyl-L-methionine + 2-Octaprenyl-6-hydroxyphenol -> S-Adenosyl-homocysteine + H+ + 2-Octaprenyl-6-methoxyphenol  (cytosol)

9. rxn03397_c0, EC 2.1.1.201
   S-Adenosyl-L-methionine + 2-Octaprenyl-6-methoxy-1,4-benzoquinone -> S-Adenosyl-homocysteine + H+ + 2-Octaprenyl-3-methyl-6-methoxy-1,4-benzoquinone  (cytosol)

10. 2-Octaprenyl-3-methyl-6-methoxy-1,4-benzoquinone ,NADPH2:oxygen oxidoreductase (rxn04139_c0), EC 1.14.13.-
   NADPH + O2 + H+ + 2-Octaprenyl-3-methyl-6-methoxy-1,4-benzoquinone -> H2O + NADP + 2-Octaprenyl-3-methyl-5-hydroxy-6-methoxy-1,4-benzoquinone  (cytosol)

11. 3-demethylubiquinone-9 3-o-methyltransferase (rxn11946_c0), EC 2.1.1.64
   S-Adenosyl-L-methionine + 2-Octaprenyl-3-methyl-5-hydroxy-6-methoxy-1,4-benzoquinone -> S-Adenosyl-homocysteine + H+ + Ubiquinone-8  (cytosol)